One subsystem of 53345.74 (emmamglass/PATHGENN), a genome-scale metabolic model of Enterococcus durans: 10 reactions and 17 genes.
The model file names no subsystems; reactions are grouped by the subsystem or pathway that their identifiers have in BiGG, VMH, KEGG or MetaCyc, so a group may be only a fragment of its pathway.
Identifiers like ega:AL523_16740 are KEGG genes, often of other species, which seem to stand in for this genome's matching genes.

reaction | equation | compartment | EC | gene rule | PMID
Digalactosyl-diacylglycerol galactohydrolase | 2,3-Di-O-acyl-1-O-(6-O-alpha-D-galactosyl-beta-D-galactosyl)-D- glycerol + H2O <=> MGDG + alpha-D-Galactose | cytosol | 3.2.1.22 | ega:AL523_16740 or edu:LIU_09235 | -
Phosphatidylglycerol:Membrane-Derived-Oligosaccharide-D-Glucose Glycerophosphotransferase | Diglucosyl-diacylglycerol + Phosphatidylglycerol <=> Glycerophosphoglycoglycerolipid + 1,2-Diacyl-sn-glycerol | cytosol | 2.7.8.20 | orn:DV701_17895 or edu:LIU_10095 or ehl:EHLA_0222 or edu:LIU_04610 | -
UDPglucose:1,2-diacylglycerol 3-D-glucosyltransferase | 1,2-Diacyl-sn-glycerol + UDP-glucose <=> Glcbeta1->3acyl2Gro + UDP | cytosol | 2.4.1.157, 2.4.1.336 | edu:LIU_02685 or mpz:Marpi_0366 | -
ATP:1,2-diacylglycerol 3-phosphotransferase | ATP + 1,2-Diacyl-sn-glycerol <=> ADP + H+ + 1,2-diacyl-sn-glycerol 3-phosphate | cytosol | 2.7.1.107 | sds:SDEG_1016 or jep:BW721_10670 or vcp:H9L18_02920 or edu:LIU_09370 | -
Acyl-Coa:1,2-Diacyl-Sn-Glycerol O-Acyltransferase | Triglyceride + CoA <=> Acyl-CoA + 1,2-Diacyl-sn-glycerol | cytosol | 2.3.1.20 | fal:FRAAL5369 | -
Diacylglycerol Acylhydrolase | H2O + 1,2-Diacyl-sn-glycerol <=> Carboxylic acid + H+ + Glyceride | cytosol | 3.1.1.3, 3.1.1.79 | bcl:ABC2996 | -
Monoacylglycerol Acylhydrolase | Glyceride + H2O <=> Carboxylic acid + H+ + Glycerol | cytosol | 3.1.1.23, 3.1.1.79 | dmt:DESME_01210 | -
Glycerol:Nad+ 2-Oxidoreductase | Glycerol + NAD <=> Glycerone + NADH + H+ | cytosol | 1.1.1.6 | tfr:BR63_18785 | -
ATP:glycerol 3-phosphotransferase | ATP + Glycerol <=> ADP + H+ + Glycerol-3-phosphate | cytosol | 2.7.1.30 | edu:LIU_02850 | -
Triacylglycerol acylhydrolase | H2O + Triglyceride <=> 1,2-Diacyl-sn-glycerol + Fatty acid + H+ | cytosol | 3.1.1.3 | bcl:ABC2996 | -

Subsystem: Glycerolipid metabolism